A KEGG organism pathway
Organism: Dietzia sp. oral taxon 368 (Prokaryotes > Bacteria > Actinomycetota > Dietzia) (part 2 of 7)
The steps and any description are KEGG's general ones. This genome's genes are matched to them by orthology.

Reaction sequence 6
9) D-Fructose 6-phosphate <=> alpha-D-Glucose 6-phosphate. alpha-D-Glucose 6-phosphate <=> D-Fructose 6-phosphate (R13199, EC 5.3.1.9). Catalysed by glucose-6-phosphate isomerase: C3V38_01290.
10) alpha-D-Glucose 6-phosphate <=> beta-D-Glucose 6-phosphate (R02739, EC 5.3.1.9). Catalysed by glucose-6-phosphate isomerase: C3V38_01290.

Reaction sequence 7
1) Pyruvate <=> (S)-2-Acetolactate. (S)-2-Acetolactate + CO2 <=> 2 Pyruvate (R00226, EC 2.2.1.6). Catalysed by acetolactate synthase I/II/III large subunit: C3V38_15315; acetolactate synthase I/III small subunit: C3V38_15310.
2) (S)-2-Acetolactate <=> 3-Hydroxy-3-methyl-2-oxobutanoic acid (R05071, EC 1.1.1.86). Catalysed by ketol-acid reductoisomerase: C3V38_15305.
3) 3-Hydroxy-3-methyl-2-oxobutanoic acid => (R)-2,3-Dihydroxy-3-methylbutanoate. (R)-2,3-Dihydroxy-3-methylbutanoate + NADP+ <=> 3-Hydroxy-3-methyl-2-oxobutanoic acid + NADPH + H+ (R04440, EC 1.1.1.86). Catalysed by ketol-acid reductoisomerase: C3V38_15305.
  Alternative to steps 2-3: (S)-2-Acetolactate => (R)-2,3-Dihydroxy-3-methylbutanoate. (R)-2,3-Dihydroxy-3-methylbutanoate + NADP+ <=> (S)-2-Acetolactate + NADPH + H+ (R04439, EC 1.1.1.86). Catalysed by ketol-acid reductoisomerase: C3V38_15305.
4) (R)-2,3-Dihydroxy-3-methylbutanoate <=> 3-Methyl-2-oxobutanoic acid. (R)-2,3-Dihydroxy-3-methylbutanoate <=> 3-Methyl-2-oxobutanoic acid + H2O (R04441, EC 4.2.1.9). Catalysed by dihydroxy-acid dehydratase: ilvD (C3V38_00120), C3V38_15330.
5) 3-Methyl-2-oxobutanoic acid <=> L-Valine. L-Valine + 2-Oxoglutarate <=> 3-Methyl-2-oxobutanoic acid + L-Glutamate (R01214, EC 2.6.1.42). Catalysed by branched-chain amino acid aminotransferase: C3V38_11935.
6) New starting compound: 2-Oxobutanoate <=> (S)-2-Aceto-2-hydroxybutanoate. Pyruvate + 2-Oxobutanoate <=> (S)-2-Aceto-2-hydroxybutanoate + CO2 (R08648, EC 2.2.1.6). Catalysed by acetolactate synthase I/II/III large subunit: C3V38_15315; acetolactate synthase I/III small subunit: C3V38_15310.
7) (S)-2-Aceto-2-hydroxybutanoate <=> (R)-3-Hydroxy-3-methyl-2-oxopentanoate (R05069, EC 1.1.1.86). Catalysed by ketol-acid reductoisomerase: C3V38_15305.
8) (R)-3-Hydroxy-3-methyl-2-oxopentanoate => (R)-2,3-Dihydroxy-3-methylpentanoate. (R)-2,3-Dihydroxy-3-methylpentanoate + NADP+ <=> (R)-3-Hydroxy-3-methyl-2-oxopentanoate + NADPH + H+ (R05068, EC 1.1.1.86). Catalysed by ketol-acid reductoisomerase: C3V38_15305.
9) (R)-2,3-Dihydroxy-3-methylpentanoate <=> (S)-3-Methyl-2-oxopentanoic acid. (R)-2,3-Dihydroxy-3-methylpentanoate <=> (S)-3-Methyl-2-oxopentanoic acid + H2O (R05070, EC 4.2.1.9). Catalysed by dihydroxy-acid dehydratase: ilvD, C3V38_15330.
10) (S)-3-Methyl-2-oxopentanoic acid <=> L-Isoleucine. L-Isoleucine + 2-Oxoglutarate <=> (S)-3-Methyl-2-oxopentanoic acid + L-Glutamate (R02199, EC 2.6.1.42). Catalysed by branched-chain amino acid aminotransferase: C3V38_11935.

Reaction sequence 8
1) alpha-D-Glucose <=> alpha-D-Glucose 6-phosphate. Polyphosphate + alpha-D-Glucose <=> Polyphosphate + alpha-D-Glucose 6-phosphate (R02189, EC 2.7.1.63). Catalysed by polyphosphate glucokinase: C3V38_13260.
2) alpha-D-Glucose 6-phosphate <=> D-Fructose 6-phosphate. Reaction R13199 (C3V38_01290), as in step 9 of reaction sequence 6.
3) D-Fructose 6-phosphate <=> D-Fructose 1,6-bisphosphate. ATP + D-Fructose 6-phosphate <=> ADP + D-Fructose 1,6-bisphosphate (R00756, EC 2.7.1.11). Catalysed by ATP-dependent phosphofructokinase / diphosphate-dependent phosphofructokinase: C3V38_15360.
4) D-Fructose 1,6-bisphosphate <=> Glycerone phosphate + D-Glyceraldehyde 3-phosphate (R01068, EC 4.1.2.13). Catalysed by fructose-bisphosphate aldolase, class II: C3V38_03695.
5) Glycerone phosphate <=> D-Glyceraldehyde 3-phosphate. D-Glyceraldehyde 3-phosphate <=> Glycerone phosphate (R01015, EC 5.3.1.1). Catalysed by triosephosphate isomerase (TIM): C3V38_14095.
6) D-Glyceraldehyde 3-phosphate <=> 3-Phospho-D-glyceroyl phosphate. D-Glyceraldehyde 3-phosphate + Orthophosphate + NAD+ <=> 3-Phospho-D-glyceroyl phosphate + NADH + H+ (R01061, EC 1.2.1.12). Catalysed by glyceraldehyde 3-phosphate dehydrogenase (phosphorylating): gap (C3V38_14105).
7) 3-Phospho-D-glyceroyl phosphate <=> 3-Phospho-D-glycerate. ATP + 3-Phospho-D-glycerate <=> ADP + 3-Phospho-D-glyceroyl phosphate (R01512, EC 2.7.2.3). Catalysed by phosphoglycerate kinase: pgk (C3V38_14100).
8) 3-Phospho-D-glycerate <=> 2-Phospho-D-glycerate. 2-Phospho-D-glycerate <=> 3-Phospho-D-glycerate (R01518, EC 5.4.2.11). Catalysed by 2,3-bisphosphoglycerate-dependent phosphoglycerate mutase: gpmA (C3V38_03170).
9) 2-Phospho-D-glycerate <=> Phosphoenolpyruvate. 2-Phospho-D-glycerate <=> Phosphoenolpyruvate + H2O (R00658, EC 4.2.1.11). Catalysed by enolase 1/2/3: C3V38_00700.
10) Phosphoenolpyruvate <=> Pyruvate. ATP + Pyruvate <=> ADP + Phosphoenolpyruvate (R00200, EC 2.7.1.40). Catalysed by pyruvate kinase: pyk (C3V38_12640).

Reaction sequence 9
1) L-Aspartate <=> 4-Phospho-L-aspartate. ATP + L-Aspartate <=> ADP + 4-Phospho-L-aspartate (R00480, EC 2.7.2.4). Catalysed by aspartate kinase: C3V38_08190.
2) 4-Phospho-L-aspartate <=> L-Aspartate 4-semialdehyde. L-Aspartate 4-semialdehyde + Orthophosphate + NADP+ <=> 4-Phospho-L-aspartate + NADPH + H+ (R02291, EC 1.2.1.11). Catalysed by aspartate-semialdehyde dehydrogenase: C3V38_08205.
3) L-Aspartate 4-semialdehyde <=> (2S,4S)-4-Hydroxy-2,3,4,5-tetrahydrodipicolinate. L-Aspartate 4-semialdehyde + Pyruvate <=> (2S,4S)-4-Hydroxy-2,3,4,5-tetrahydrodipicolinate + H2O (R10147, EC 4.3.3.7). Catalysed by 4-hydroxy-tetrahydrodipicolinate synthase: dapA (C3V38_04780), C3V38_05520, dapA (C3V38_14725).
4) (2S,4S)-4-Hydroxy-2,3,4,5-tetrahydrodipicolinate <=> 2,3,4,5-Tetrahydrodipicolinate. 2,3,4,5-Tetrahydrodipicolinate + NAD+ + H2O <=> (2S,4S)-4-Hydroxy-2,3,4,5-tetrahydrodipicolinate + NADH + H+ (R04198, EC 1.17.1.8). Catalysed by 4-hydroxy-tetrahydrodipicolinate reductase: C3V38_14745. Alternatively: 2,3,4,5-Tetrahydrodipicolinate + NADP+ + H2O <=> (2S,4S)-4-Hydroxy-2,3,4,5-tetrahydrodipicolinate + NADPH + H+ (R04199, EC 1.17.1.8). Catalysed by 4-hydroxy-tetrahydrodipicolinate reductase: C3V38_14745.
5) 2,3,4,5-Tetrahydrodipicolinate <=> N-Succinyl-2-L-amino-6-oxoheptanedioate. Succinyl-CoA + 2,3,4,5-Tetrahydrodipicolinate + H2O <=> CoA + N-Succinyl-2-L-amino-6-oxoheptanedioate (R04365, EC 2.3.1.117). Catalysed by 2,3,4,5-tetrahydropyridine-2,6-dicarboxylate N-succinyltransferase: dapD (C3V38_15785).
6) N-Succinyl-2-L-amino-6-oxoheptanedioate <=> N-Succinyl-LL-2,6-diaminoheptanedioate. N-Succinyl-LL-2,6-diaminoheptanedioate + 2-Oxoglutarate <=> N-Succinyl-2-L-amino-6-oxoheptanedioate + L-Glutamate (R04475, EC 2.6.1.17). Catalysed by acetylornithine/N-succinyldiaminopimelate aminotransferase: C3V38_12900; N-succinyldiaminopimelate aminotransferase: C3V38_04540.
7) N-Succinyl-LL-2,6-diaminoheptanedioate <=> LL-2,6-Diaminoheptanedioate. N-Succinyl-LL-2,6-diaminoheptanedioate + H2O <=> Succinate + LL-2,6-Diaminoheptanedioate (R02734, EC 3.5.1.18). Catalysed by succinyl-diaminopimelate desuccinylase: C3V38_15780.
8) LL-2,6-Diaminoheptanedioate <=> meso-2,6-Diaminoheptanedioate (R02735, EC 5.1.1.7). Catalysed by diaminopimelate epimerase: C3V38_14625.
9) meso-2,6-Diaminoheptanedioate <=> L-Lysine. meso-2,6-Diaminoheptanedioate <=> L-Lysine + CO2 (R00451, EC 4.1.1.20). Catalysed by diaminopimelate decarboxylase: lysA (C3V38_15585).

Reaction sequence 10
1) Oxaloacetate <=> Phosphoenolpyruvate. GTP + Oxaloacetate <=> GDP + Phosphoenolpyruvate + CO2 (R00431, EC 4.1.1.32). Catalysed by phosphoenolpyruvate carboxykinase (GTP): C3V38_04220. Alternatively: ITP + Oxaloacetate <=> IDP + Phosphoenolpyruvate + CO2 (R00726, EC 4.1.1.32). Catalysed by phosphoenolpyruvate carboxykinase (GTP): C3V38_04220.
2) Phosphoenolpyruvate <=> 2-Phospho-D-glycerate. Reaction R00658 (C3V38_00700), as in step 9 of reaction sequence 8.
3) 2-Phospho-D-glycerate <=> 3-Phospho-D-glycerate. Reaction R01518 (gpmA), as in step 8 of reaction sequence 8.
4) 3-Phospho-D-glycerate <=> 3-Phospho-D-glyceroyl phosphate. Reaction R01512 (pgk), as in step 7 of reaction sequence 8.
5) 3-Phospho-D-glyceroyl phosphate <=> D-Glyceraldehyde 3-phosphate. Reaction R01061 (gap), as in step 6 of reaction sequence 8.
6) D-Glyceraldehyde 3-phosphate <=> Glycerone phosphate. Reaction R01015 (C3V38_14095), as in step 5 of reaction sequence 8.
7) Glycerone phosphate + D-Glyceraldehyde 3-phosphate <=> D-Fructose 1,6-bisphosphate. Reaction R01068 (C3V38_03695), as in step 4 of reaction sequence 8.
8) D-Fructose 1,6-bisphosphate <=> D-Fructose 6-phosphate. D-Fructose 1,6-bisphosphate + H2O <=> D-Fructose 6-phosphate + Orthophosphate (R00762, EC 3.1.3.11). Catalysed by fructose-1,6-bisphosphatase II: glpX (C3V38_00305).

Reaction sequence 11
1) D-Glyceraldehyde 3-phosphate + Pyruvate <=> 1-Deoxy-D-xylulose 5-phosphate. Pyruvate + D-Glyceraldehyde 3-phosphate <=> 1-Deoxy-D-xylulose 5-phosphate + CO2 (R05636, EC 2.2.1.7). Catalysed by 1-deoxy-D-xylulose-5-phosphate synthase: dxs (C3V38_14565).
2) 1-Deoxy-D-xylulose 5-phosphate <=> 2-C-Methyl-D-erythritol 4-phosphate. 2-C-Methyl-D-erythritol 4-phosphate + NADP+ <=> 1-Deoxy-D-xylulose 5-phosphate + NADPH + H+ (R05688, EC 1.1.1.267). Catalysed by 1-deoxy-D-xylulose-5-phosphate reductoisomerase: C3V38_14955.
3) 2-C-Methyl-D-erythritol 4-phosphate <=> 4-(Cytidine 5'-diphospho)-2-C-methyl-D-erythritol. 2-C-Methyl-D-erythritol 4-phosphate + CTP <=> 4-(Cytidine 5'-diphospho)-2-C-methyl-D-erythritol + Diphosphate (R05633, EC 2.7.7.60). Catalysed by 2-C-methyl-D-erythritol 4-phosphate cytidylyltransferase: C3V38_09030.
4) 4-(Cytidine 5'-diphospho)-2-C-methyl-D-erythritol <=> 2-Phospho-4-(cytidine 5'-diphospho)-2-C-methyl-D-erythritol. 4-(Cytidine 5'-diphospho)-2-C-methyl-D-erythritol + ATP <=> 2-Phospho-4-(cytidine 5'-diphospho)-2-C-methyl-D-erythritol + ADP (R05634, EC 2.7.1.148). Catalysed by 4-diphosphocytidyl-2-C-methyl-D-erythritol kinase: C3V38_00960.
5) 2-Phospho-4-(cytidine 5'-diphospho)-2-C-methyl-D-erythritol <=> 2-C-Methyl-D-erythritol 2,4-cyclodiphosphate. 2-Phospho-4-(cytidine 5'-diphospho)-2-C-methyl-D-erythritol <=> 2-C-Methyl-D-erythritol 2,4-cyclodiphosphate + CMP (R05637, EC 4.6.1.12). Catalysed by 2-C-methyl-D-erythritol 2,4-cyclodiphosphate synthase: C3V38_09035.
6) 2-C-Methyl-D-erythritol 2,4-cyclodiphosphate <=> 1-Hydroxy-2-methyl-2-butenyl 4-diphosphate. 2-C-Methyl-D-erythritol 2,4-cyclodiphosphate + 2 Reduced ferredoxin <=> 1-Hydroxy-2-methyl-2-butenyl 4-diphosphate + H2O + 2 Oxidized ferredoxin (R08689, EC 1.17.7.1). Catalysed by (E)-4-hydroxy-3-methylbut-2-enyl-diphosphate synthase: C3V38_14945. Alternatively: 1-Hydroxy-2-methyl-2-butenyl 4-diphosphate + H2O + Oxidized flavodoxin <=> 2-C-Methyl-D-erythritol 2,4-cyclodiphosphate + Reduced flavodoxin (R10859, EC 1.17.7.3). Catalysed by (E)-4-hydroxy-3-methylbut-2-enyl-diphosphate synthase: C3V38_14945.
7) 1-Hydroxy-2-methyl-2-butenyl 4-diphosphate <=> Isopentenyl diphosphate. 1-Hydroxy-2-methyl-2-butenyl 4-diphosphate + 2 Reduced ferredoxin + 2 H+ <=> Isopentenyl diphosphate + 2 Oxidized ferredoxin + H2O (R05884, EC 1.17.7.4). Catalysed by 4-hydroxy-3-methylbut-2-en-1-yl diphosphate reductase: C3V38_00280.
8) Isopentenyl diphosphate <=> Dimethylallyl diphosphate (R01123, EC 5.3.3.2). Catalysed by isopentenyl-diphosphate Delta-isomerase: C3V38_09625.

Reaction sequence 12
1) L-Glutamyl-tRNA(Glu) <=> (S)-4-Amino-5-oxopentanoate. L-Glutamyl-tRNA(Glu) + NADPH + H+ <=> (S)-4-Amino-5-oxopentanoate + tRNA(Glu) + NADP+ (R04109, EC 1.2.1.70). Catalysed by glutamyl-tRNA reductase: C3V38_03100.
2) (S)-4-Amino-5-oxopentanoate <=> 5-Aminolevulinate. 5-Aminolevulinate <=> (S)-4-Amino-5-oxopentanoate (R02272, EC 5.4.3.8). Catalysed by glutamate-1-semialdehyde 2,1-aminomutase: hemL (C3V38_03055).
3) 5-Aminolevulinate <=> Porphobilinogen. 2 5-Aminolevulinate <=> Porphobilinogen + 2 H2O (R00036, EC 4.2.1.24). Catalysed by porphobilinogen synthase: C3V38_03080.
4) Porphobilinogen <=> Hydroxymethylbilane. 4 Porphobilinogen + H2O <=> Hydroxymethylbilane + 4 Ammonia (R00084, EC 2.5.1.61). Catalysed by hydroxymethylbilane synthase: C3V38_03095.
5) Hydroxymethylbilane <=> Uroporphyrinogen III. Hydroxymethylbilane <=> Uroporphyrinogen III + H2O (R03165, EC 4.2.1.75). Catalysed by uroporphyrinogen-III synthase: C3V38_09990; uroporphyrinogen III methyltransferase / synthase: C3V38_03090.
6) Uroporphyrinogen III <=> Coproporphyrinogen III. Uroporphyrinogen III <=> Coproporphyrinogen III + 4 CO2 (R03197, EC 4.1.1.37). Catalysed by uroporphyrinogen decarboxylase: C3V38_14550.
7) Coproporphyrinogen III <=> Coproporphyrin III. Coproporphyrinogen III + 3 Oxygen <=> Coproporphyrin III + 3 Hydrogen peroxide (R04178, EC 1.3.3.15). Catalysed by protoporphyrinogen/coproporphyrinogen III oxidase: hemG (C3V38_14545).
8) Coproporphyrin III <=> Fe-coproporphyrin III. Fe-coproporphyrin III + 2 H+ <=> Coproporphyrin III + Fe2+ (R11329, EC 4.99.1.9). Catalysed by protoporphyrin/coproporphyrin ferrochelatase: C3V38_13865.
9) Fe-coproporphyrin III <=> Heme. Fe-coproporphyrin III + 2 Hydrogen peroxide <=> Heme + 2 CO2 + 4 H2O (R11522, EC 1.3.98.5). Catalysed by hydrogen peroxide-dependent heme synthase: C3V38_14540.

Reaction sequence 13
1) ADP <=> dADP. dADP + Thioredoxin disulfide + H2O <=> Thioredoxin + ADP (R02017, EC 1.17.4.1). Catalysed by ribonucleoside-diphosphate reductase alpha chain: C3V38_11005; ribonucleoside-diphosphate reductase beta chain: nrdF (C3V38_11010).
2) dADP <=> dATP. ATP + dADP <=> ADP + dATP (R01137, EC 2.7.4.6). Catalysed by nucleoside-diphosphate kinase: C3V38_11390.
3) New starting compound: GDP <=> dGDP. dGDP + Thioredoxin disulfide + H2O <=> GDP + Thioredoxin (R02019, EC 1.17.4.1). Catalysed by ribonucleoside-diphosphate reductase alpha chain: C3V38_11005; ribonucleoside-diphosphate reductase beta chain: nrdF.
4) dGDP <=> dGTP. ATP + dGDP <=> ADP + dGTP (R01857, EC 2.7.4.6). Catalysed by nucleoside-diphosphate kinase: C3V38_11390.
5) New starting compound: CDP <=> dCDP. dCDP + Thioredoxin disulfide + H2O <=> Thioredoxin + CDP (R02024, EC 1.17.4.1). Catalysed by ribonucleoside-diphosphate reductase alpha chain: C3V38_11005; ribonucleoside-diphosphate reductase beta chain: nrdF.
6) dCDP <=> dCTP. ATP + dCDP <=> ADP + dCTP (R02326, EC 2.7.4.6). Catalysed by nucleoside-diphosphate kinase: C3V38_11390.
7) New starting compound: UDP <=> dUDP. dUDP + Thioredoxin disulfide + H2O <=> Thioredoxin + UDP (R02018, EC 1.17.4.1). Catalysed by ribonucleoside-diphosphate reductase alpha chain: C3V38_11005; ribonucleoside-diphosphate reductase beta chain: nrdF.
8) dUDP <=> dUTP. ATP + dUDP <=> ADP + dUTP (R02331, EC 2.7.4.6). Catalysed by nucleoside-diphosphate kinase: C3V38_11390.

Reaction sequence 14
1) L-Glutamyl-tRNA(Glu) <=> (S)-4-Amino-5-oxopentanoate. Reaction R04109 (C3V38_03100), as in step 1 of reaction sequence 12.
2) (S)-4-Amino-5-oxopentanoate <=> 5-Aminolevulinate. Reaction R02272 (hemL), as in step 2 of reaction sequence 12.
3) 5-Aminolevulinate <=> Porphobilinogen. Reaction R00036 (C3V38_03080), as in step 3 of reaction sequence 12.
4) Porphobilinogen <=> Hydroxymethylbilane. Reaction R00084 (C3V38_03095), as in step 4 of reaction sequence 12.
5) Hydroxymethylbilane <=> Uroporphyrinogen III. Reaction R03165 (C3V38_09990, C3V38_03090), as in step 5 of reaction sequence 12.
6) Uroporphyrinogen III <=> Precorrin 2. 2 S-Adenosyl-L-methionine + Uroporphyrinogen III <=> 2 S-Adenosyl-L-homocysteine + Precorrin 2 (R03194, EC 2.1.1.107). Catalysed by uroporphyrin-III C-methyltransferase / precorrin-2 dehydrogenase / sirohydrochlorin ferrochelatase: C3V38_07100, cobA (C3V38_14905); uroporphyrin-III C-methyltransferase: cobA (C3V38_05580); uroporphyrinogen III methyltransferase / synthase: C3V38_03090.
7) Precorrin 2 <=> Sirohydrochlorin. Precorrin 2 + NAD+ <=> Sirohydrochlorin + NADH + H+ (R03947, EC 1.3.1.76). Catalysed by uroporphyrin-III C-methyltransferase / precorrin-2 dehydrogenase / sirohydrochlorin ferrochelatase: C3V38_07100, cobA.
8) Sirohydrochlorin <=> Siroheme. Siroheme + 2 H+ <=> Fe2+ + Sirohydrochlorin (R02864, EC 4.99.1.4). Catalysed by uroporphyrin-III C-methyltransferase / precorrin-2 dehydrogenase / sirohydrochlorin ferrochelatase: C3V38_07100, cobA.

Reaction sequence 15
1) UDP <=> dUDP. Reaction R02018 (C3V38_11005, nrdF), as in step 7 of reaction sequence 13.
2) dUDP <=> dUTP. Reaction R02331 (C3V38_11390), as in step 8 of reaction sequence 13.
3) dUTP <=> dUMP. dUTP + H2O <=> dUMP + Diphosphate (R02100, EC 3.6.1.23). Catalysed by dUTP diphosphatase: C3V38_13285.
4) dUMP <=> dTMP. dUMP + 5,10-Methylenetetrahydrofolate <=> Dihydrofolate + dTMP (R02101, EC 2.1.1.45). Catalysed by thymidylate synthase: C3V38_01325. Alternatively: 5,10-Methylenetetrahydrofolate + dUMP + NADPH + H+ <=> Tetrahydrofolate + dTMP + NADP+ (R06613, EC 2.1.1.148). Catalysed by thymidylate synthase (FAD): thyX (C3V38_14730).
5) dTMP <=> dTDP. ATP + dTMP <=> ADP + dTDP (R02094, EC 2.7.4.9). Catalysed by dTMP kinase: C3V38_10680.
6) dTDP <=> dTTP. ATP + dTDP <=> ADP + dTTP (R02093, EC 2.7.4.6). Catalysed by nucleoside-diphosphate kinase: C3V38_11390.

Reaction sequence 16
1) D-Fructose 6-phosphate <=> D-Glucosamine 6-phosphate. L-Glutamine + D-Fructose 6-phosphate <=> L-Glutamate + D-Glucosamine 6-phosphate (R00768, EC 2.6.1.16). Catalysed by glutamine---fructose-6-phosphate transaminase (isomerizing): glmS (C3V38_10165).
2) D-Glucosamine 6-phosphate <=> alpha-D-Glucosamine 1-phosphate. alpha-D-Glucosamine 1-phosphate <=> D-Glucosamine 6-phosphate (R02060, EC 5.4.2.10). Catalysed by phosphoglucosamine mutase: C3V38_10155.
3) alpha-D-Glucosamine 1-phosphate <=> N-Acetyl-alpha-D-glucosamine 1-phosphate. Acetyl-CoA + alpha-D-Glucosamine 1-phosphate <=> CoA + N-Acetyl-alpha-D-glucosamine 1-phosphate (R05332, EC 2.3.1.157). Catalysed by bifunctional UDP-N-acetylglucosamine pyrophosphorylase / glucosamine-1-phosphate N-acetyltransferase: glmU (C3V38_00860).
4) N-Acetyl-alpha-D-glucosamine 1-phosphate <=> UDP-N-acetyl-alpha-D-glucosamine. UTP + N-Acetyl-alpha-D-glucosamine 1-phosphate <=> Diphosphate + UDP-N-acetyl-alpha-D-glucosamine (R00416, EC 2.7.7.23). Catalysed by bifunctional UDP-N-acetylglucosamine pyrophosphorylase / glucosamine-1-phosphate N-acetyltransferase: glmU.
5) UDP-N-acetyl-alpha-D-glucosamine <=> UDP-N-acetyl-3-(1-carboxyvinyl)-D-glucosamine. Phosphoenolpyruvate + UDP-N-acetyl-alpha-D-glucosamine <=> UDP-N-acetyl-3-(1-carboxyvinyl)-D-glucosamine + Orthophosphate (R00660, EC 2.5.1.7). Catalysed by UDP-N-acetylglucosamine 1-carboxyvinyltransferase: murA (C3V38_09880).
6) UDP-N-acetyl-3-(1-carboxyvinyl)-D-glucosamine <=> UDP-N-acetylmuramate. UDP-N-acetylmuramate + NAD+ <=> UDP-N-acetyl-3-(1-carboxyvinyl)-D-glucosamine + NADH + H+ (R03191, EC 1.3.1.98). Catalysed by UDP-N-acetylmuramate dehydrogenase: murB (C3V38_03225). Alternatively: UDP-N-acetylmuramate + NADP+ <=> UDP-N-acetyl-3-(1-carboxyvinyl)-D-glucosamine + NADPH + H+ (R03192, EC 1.3.1.98). Catalysed by UDP-N-acetylmuramate dehydrogenase: murB.

Reaction sequence 17
1) Acetyl-CoA + Oxaloacetate <=> Citrate. Reaction R00351 (gltA), as in step 1 of reaction sequence 3.
2) Citrate <=> cis-Aconitate. Reaction R01325 (acnA), as in step 2 of reaction sequence 3.
3) cis-Aconitate <=> Isocitrate. Reaction R01900 (acnA), as in step 2 of reaction sequence 3.
4) Isocitrate <=> Glyoxylate. Isocitrate <=> Succinate + Glyoxylate (R00479, EC 4.1.3.1). Catalysed by isocitrate/methylisocitrate lyase: C3V38_03300.
5) Acetyl-CoA + Glyoxylate <=> (S)-Malate. (S)-Malate + CoA <=> Acetyl-CoA + H2O + Glyoxylate (R00472, EC 2.3.3.9). Catalysed by malate synthase: C3V38_14630.
6) (S)-Malate <=> Oxaloacetate. Reaction R00342 (C3V38_11370), as in step 10 of reaction sequence 3.

Reaction sequence 18
1) L-Aspartate <=> Iminoaspartate. L-Aspartate + NAD+ <=> Iminoaspartate + NADH + H+ (R07410, EC 1.4.1.21). Catalysed by aspartate dehydrogenase: C3V38_02375. Alternatively: L-Aspartate + NADP+ <=> Iminoaspartate + NADPH + H+ (R07407, EC 1.4.1.21). Catalysed by aspartate dehydrogenase: C3V38_02375.
2) Iminoaspartate <=> Quinolinate. Quinolinate + 2 H2O + Orthophosphate <=> Iminoaspartate + Glycerone phosphate (R04292, EC 2.5.1.72). Catalysed by quinolinate synthase: C3V38_12345.
3) Quinolinate <=> Nicotinate D-ribonucleotide. Nicotinate D-ribonucleotide + Diphosphate + CO2 <=> Quinolinate + 5-Phospho-alpha-D-ribose 1-diphosphate (R03348, EC 2.4.2.19). Catalysed by nicotinate-nucleotide pyrophosphorylase (carboxylating): C3V38_12350.
4) Nicotinate D-ribonucleotide <=> Deamino-NAD+. ATP + Nicotinate D-ribonucleotide <=> Diphosphate + Deamino-NAD+ (R03005, EC 2.7.7.18). Catalysed by nicotinate-nucleotide adenylyltransferase: C3V38_11480.
5) Deamino-NAD+ <=> NAD+. ATP + Deamino-NAD+ + Ammonia <=> AMP + Diphosphate + NAD+ (R00189, EC 6.3.1.5). Catalysed by NAD+ synthase: C3V38_04685, C3V38_10985.

Reaction sequence 19
1) L-Aspartate <=> 4-Phospho-L-aspartate. Reaction R00480 (C3V38_08190), as in step 1 of reaction sequence 9.
2) 4-Phospho-L-aspartate <=> L-Aspartate 4-semialdehyde. Reaction R02291 (C3V38_08205), as in step 2 of reaction sequence 9.
3) L-Aspartate 4-semialdehyde <=> L-Homoserine. L-Homoserine + NAD+ <=> L-Aspartate 4-semialdehyde + NADH + H+ (R01773, EC 1.1.1.3). Catalysed by homoserine dehydrogenase: C3V38_15580. Alternatively: L-Homoserine + NADP+ <=> L-Aspartate 4-semialdehyde + NADPH + H+ (R01775, EC 1.1.1.3). Catalysed by homoserine dehydrogenase: C3V38_15580.
4) L-Homoserine <=> O-Phospho-L-homoserine. ATP + L-Homoserine <=> ADP + O-Phospho-L-homoserine (R01771, EC 2.7.1.39). Catalysed by homoserine kinase: C3V38_15570.
5) O-Phospho-L-homoserine <=> L-Threonine. O-Phospho-L-homoserine + H2O <=> L-Threonine + Orthophosphate (R01466, EC 4.2.3.1). Catalysed by threonine synthase: C3V38_15575.

Reaction sequence 20
1) Xanthine <=> Urate. Xanthine + NAD+ + H2O <=> Urate + NADH + H+ (R02103, EC 1.17.1.4). Catalysed by xanthine dehydrogenase YagR molybdenum-binding subunit: C3V38_11525; xanthine dehydrogenase YagS FAD-binding subunit: C3V38_11520; xanthine dehydrogenase YagT iron-sulfur-binding subunit: C3V38_11515.
2) Urate <=> 5-Hydroxyisourate. Urate + NADH + H+ + Oxygen <=> 5-Hydroxyisourate + NAD+ + H2O (R09514, EC 1.14.13.113). Catalysed by FAD-dependent urate hydroxylase: C3V38_02960.
3) 5-Hydroxyisourate <=> 5-Hydroxy-2-oxo-4-ureido-2,5-dihydro-1H-imidazole-5-carboxylate. 5-Hydroxyisourate + H2O <=> 5-Hydroxy-2-oxo-4-ureido-2,5-dihydro-1H-imidazole-5-carboxylate (R06601, EC 3.5.2.17). Catalysed by 5-hydroxyisourate hydrolase: uraH (C3V38_02885).
4) 5-Hydroxy-2-oxo-4-ureido-2,5-dihydro-1H-imidazole-5-carboxylate <=> (S)-Allantoin. 5-Hydroxy-2-oxo-4-ureido-2,5-dihydro-1H-imidazole-5-carboxylate <=> (S)-Allantoin + CO2 (R06604, EC 4.1.1.97). Catalysed by 2-oxo-4-hydroxy-4-carboxy-5-ureidoimidazoline decarboxylase: C3V38_02880.
5) (S)-Allantoin <=> Allantoate. (S)-Allantoin + H2O <=> Allantoate (R02425, EC 3.5.2.5). Catalysed by allantoinase: allB (C3V38_02980), C3V38_07430.
6) Allantoate <=> Urea. Allantoate + H2O <=> (S)-Ureidoglycolate + Urea (R02422, EC 3.5.3.4). Catalysed by allantoicase: C3V38_02975.

Reaction sequence 21 (genes listed for only part of it)
1) AMP <=> IMP. Reaction R00181. No gene is listed for this step.
2) IMP <=> Inosine. IMP + H2O <=> Inosine + Orthophosphate (R01126, EC 3.1.3.5). Catalysed by 5'-nucleotidase: C3V38_07845.
3) From the substrate of step 1: AMP <=> Adenosine. AMP + H2O <=> Adenosine + Orthophosphate (R00183, EC 3.1.3.5). Catalysed by 5'-nucleotidase: C3V38_07845.
4) Adenosine <=> Inosine. Adenosine + H2O <=> Inosine + Ammonia (R01560, EC 3.5.4.4). Catalysed by adenosine deaminase: add (C3V38_07070); purine-nucleoside/S-methyl-5'-thioadenosine phosphorylase / adenosine deaminase: pgeF (C3V38_12205).
5) Inosine <=> Hypoxanthine. Inosine + Orthophosphate <=> Hypoxanthine + alpha-D-Ribose 1-phosphate (R01863, EC 2.4.2.1). Catalysed by purine-nucleoside phosphorylase: C3V38_10530; purine-nucleoside/S-methyl-5'-thioadenosine phosphorylase / adenosine deaminase: pgeF.
6) Hypoxanthine <=> Xanthine. Hypoxanthine + NAD+ + H2O <=> Xanthine + NADH + H+ (R01768, EC 1.17.1.4). Catalysed by xanthine dehydrogenase YagR molybdenum-binding subunit: C3V38_11525; xanthine dehydrogenase YagS FAD-binding subunit: C3V38_11520; xanthine dehydrogenase YagT iron-sulfur-binding subunit: C3V38_11515.
7) Xanthine <=> Urate. Reaction R02103 (C3V38_11525, C3V38_11520, C3V38_11515), as in step 1 of reaction sequence 20.

Reaction sequence 22
1) Very-long-chain acyl-CoA <=> Very-long-chain alpha-carboxyacyl-CoA. ATP + Very-long-chain acyl-CoA + HCO3- <=> ADP + Orthophosphate + Very-long-chain alpha-carboxyacyl-CoA (R13256, EC 6.4.1.-). Catalysed by acetyl-CoA/propionyl-CoA/long-chain acyl-CoA carboxylase, biotin carboxylase, biotin carboxyl carrier protein: C3V38_10555; long-chain acyl-CoA carboxylase carboxyl transferase subunit: C3V38_07685; propionyl-CoA/long-chain acyl-CoA carboxylase carboxyl transferase subunit: C3V38_10575; acyl-CoA carboxylase epsilon subunit: C3V38_10570.
2) New starting compound: Meromycolic acid <=> Meromycoloyl-[acp Pks13]. ATP + Meromycolic acid + Acyl-carrier protein <=> AMP + Diphosphate + Meromycoloyl-[acp Pks13] (R13274, EC 6.2.1.-). Catalysed by fatty acyl-AMP ligase FadD32: C3V38_07675.
3) Meromycoloyl-[acp Pks13] + Very-long-chain alpha-carboxyacyl-CoA + alpha,alpha-Trehalose <=> Trehalose mycolic-beta-ketoester. Meromycoloyl-[acp] + Very-long-chain alpha-carboxyacyl-CoA + alpha,alpha-Trehalose <=> Trehalose mycolic-beta-ketoester + CoA + CO2 + Acyl-carrier protein (R13275). Catalysed by polyketide synthase 13: C3V38_07680.
4) Trehalose mycolic-beta-ketoester <=> Trehalose monomycolate. Trehalose monomycolate + NADP+ <=> Trehalose mycolic-beta-ketoester + NADPH + H+ (R13276). Catalysed by mycolic acid reductase: C3V38_11195.
5) Trehalose monomycolate <=> Trehalose dimycolate. 2 Trehalose monomycolate <=> alpha,alpha-Trehalose + Trehalose dimycolate (R13277, EC 2.3.1.122). Catalysed by diacylglycerol O-acyltransferase / trehalose O-mycolyltransferase / mycolyltransferase Ag85: C3V38_01600, C3V38_03345, C3V38_03375, C3V38_04025, C3V38_05425, C3V38_07655.
6) From the product of step 4: Trehalose monomycolate <=> mAGP. Trehalose monomycolate + AGP <=> alpha,alpha-Trehalose + mAGP (R13278, EC 2.3.1.-). Catalysed by diacylglycerol O-acyltransferase / trehalose O-mycolyltransferase / mycolyltransferase Ag85: C3V38_01600, C3V38_03345, C3V38_03375, C3V38_04025, C3V38_05425, C3V38_07655.
7) From the product of step 4: Trehalose monomycolate + D-Glucose <=> Glucose monomycolate. Trehalose monomycolate + D-Glucose <=> alpha,alpha-Trehalose + Glucose monomycolate (R13280, EC 2.3.1.-). Catalysed by diacylglycerol O-acyltransferase / trehalose O-mycolyltransferase / mycolyltransferase Ag85: C3V38_01600, C3V38_03345, C3V38_03375, C3V38_04025, C3V38_05425, C3V38_07655.

Reaction sequence 23
1) L-Glutamate <=> N-Acetyl-L-glutamate. Acetyl-CoA + L-Glutamate <=> CoA + N-Acetyl-L-glutamate (R00259, EC 2.3.1.1). Catalysed by glutamate N-acetyltransferase / amino-acid N-acetyltransferase: C3V38_04305; N-acetylglutamate synthase: C3V38_03440.
2) N-Acetyl-L-glutamate <=> N-Acetyl-L-glutamate 5-phosphate. ATP + N-Acetyl-L-glutamate <=> ADP + N-Acetyl-L-glutamate 5-phosphate (R02649, EC 2.7.2.8). Catalysed by acetylglutamate kinase: argB (C3V38_12895).
3) N-Acetyl-L-glutamate 5-phosphate <=> N-Acetyl-L-glutamate 5-semialdehyde. N-Acetyl-L-glutamate 5-semialdehyde + Orthophosphate + NADP+ <=> N-Acetyl-L-glutamate 5-phosphate + NADPH + H+ (R03443, EC 1.2.1.38). Catalysed by N-acetyl-gamma-glutamyl-phosphate reductase: C3V38_12885.
4) N-Acetyl-L-glutamate 5-semialdehyde <=> N-Acetylornithine. N-Acetylornithine + 2-Oxoglutarate <=> N-Acetyl-L-glutamate 5-semialdehyde + L-Glutamate (R02283, EC 2.6.1.11). Catalysed by acetylornithine/N-succinyldiaminopimelate aminotransferase: C3V38_12900.
5) N-Acetylornithine <=> L-Ornithine. N-Acetylornithine + L-Glutamate <=> L-Ornithine + N-Acetyl-L-glutamate (R02282, EC 2.3.1.35). Catalysed by glutamate N-acetyltransferase / amino-acid N-acetyltransferase: C3V38_04305.

Reaction sequence 24
1) IMP <=> Xanthosine 5'-phosphate. IMP + NAD+ + H2O <=> Xanthosine 5'-phosphate + NADH + H+ (R01130, EC 1.1.1.205). Catalysed by IMP dehydrogenase: C3V38_10240, C3V38_10245.
2) Xanthosine 5'-phosphate <=> GMP. ATP + Xanthosine 5'-phosphate + Ammonia <=> AMP + Diphosphate + GMP (R01230, EC 6.3.5.2). Catalysed by GMP synthase (glutamine-hydrolysing): C3V38_10260. Alternatively: ATP + Xanthosine 5'-phosphate + L-Glutamine + H2O <=> AMP + Diphosphate + GMP + L-Glutamate (R01231, EC 6.3.5.2). Catalysed by GMP synthase (glutamine-hydrolysing): C3V38_10260.
3) GMP <=> GDP. ATP + GMP <=> ADP + GDP (R00332, EC 2.7.4.8). Catalysed by guanylate kinase: C3V38_14200.
4) GDP <=> GTP. ATP + GDP <=> ADP + GTP (R00330, EC 2.7.4.6). Catalysed by nucleoside-diphosphate kinase: C3V38_11390.

Reaction sequence 25
1) L-Aspartate <=> 4-Phospho-L-aspartate. Reaction R00480 (C3V38_08190), as in step 1 of reaction sequence 9.
2) 4-Phospho-L-aspartate <=> L-Aspartate 4-semialdehyde. Reaction R02291 (C3V38_08205), as in step 2 of reaction sequence 9.
3) L-Aspartate 4-semialdehyde <=> L-2,4-Diaminobutanoate. L-Glutamate + L-Aspartate 4-semialdehyde <=> 2-Oxoglutarate + L-2,4-Diaminobutanoate (R06977, EC 2.6.1.76). Catalysed by diaminobutyrate-2-oxoglutarate transaminase: ectB (C3V38_04370).

Name of this pathway: Metabolic pathways - Dietzia sp. oral taxon 368
KEGG pathway dit01100
